A KEGG organism pathway
Organism: Mycobacterium tuberculosis BT1 (Prokaryotes > Bacteria > Actinomycetota > Mycobacterium)
Genes are placed on KEGG's reference pathway by orthology. The organism may not use every step.

[Genes]
* rne (HKBT1_2583): putative cytoplasmic axial filament protein [K08300; EC 3.1.26.12]
* HKBT1_1075: phosphopyruvate hydratase [K01689; EC 4.2.1.11]
* gpsI (HKBT1_2928): polynucleotide phosphorylase/polyadenylase [K00962; EC 2.7.7.8]
* deaD (HKBT1_1331): ATP-dependent RNA helicase DeaD [K05592; EC 5.6.2.7]
* rho (HKBT1_1378): transcription termination factor Rho [K03628]
* HKBT1_2896: hypothetical protein [K12574; EC 3.1.-.-]
* dnaK (HKBT1_0366): chaperone DnaK [K04043]
* groEL2 (HKBT1_0457): 60 kDa chaperonin 2 GroEL2 [K04077; EC 5.6.1.7]
* groEL1 (HKBT1_3608): 60 kDa chaperonin 1 GroEL1 [K04077; EC 5.6.1.7]
* ppk (HKBT1_3134): polyphosphate kinase [K00937; EC 2.7.4.1]
* pvdS (HKBT1_3409): putative RNA polymerase sigma factor [K22468; EC 2.7.4.34]
* pcnA (HKBT1_4122): poly(A) polymerase PcnA [K00974; EC 2.7.7.72, 3.1.3.-, 3.1.4.-]

Name of this pathway: RNA degradation - Mycobacterium tuberculosis BT1
KEGG pathway mtut03018
Class: Genetic Information Processing > Folding, sorting and degradation

The correct processing, quality control and turnover of cellular RNA molecules are critical to many aspects in the expression of genetic information. In eukaryotes, two major pathways of mRNA decay exist and both pathways are initiated by poly(A) shortening of the mRNA. In the 5' to 3' pathway, this is followed by decapping which then permits the 5' to 3' exonucleolytic degradation of transcripts. In the 3' to 5' pathway, the exosome, a large multisubunit complex, plays a key role. The exosome exists in archaeal cells, too. In bacteria, endoribonuclease E, a key enzyme involved in RNA decay and processing, organizes a protein complex called degradosome. RNase E or R interacts with the phosphate-dependent exoribonuclease polynucleotide phosphorylase, DEAD-box helicases, and additional factors in the RNA-degrading complex.
